Fructose and mannose metabolism in Acinetobacter baumannii strain 470.2026
Subsystem of iCN718 strain model 470.2026, a genome-scale metabolic model of Acinetobacter baumannii strain 470.2026. It holds 6 reactions and 13 genes.

1. Fructose-1-phosphate kinase, EC 2.7.1.56
   ATP C10H12N5O13P3 + D-Fructose 1-phosphate -> ADP C10H12N5O10P2 + D-Fructose 1,6-bisphosphate + H+  (cytosol)
   Genes: ABAYE1613

2. D Fructose 1 phosphate D glyceraldehyde 3 phosphate lyase, EC 4.1.2.13
   D-Fructose 1-phosphate -> Dihydroxyacetone phosphate + D-Glyceraldehyde  (cytosol)
   Genes: ABAYE2088

3. L-fuculose 1-phosphate aldolase, EC 4.1.2.17
   L-Fuculose 1-phosphate <-> Dihydroxyacetone phosphate + L-Lactaldehyde  (cytosol)
   Genes: ABAYE3670

4. Phosphomannomutase, EC 5.4.2.8
   D-Mannose 1-phosphate <-> D-Mannose 6-phosphate  (cytosol)
   Genes: ABAYE2928 or ABAYE3800

5. Mannose-6-phosphate isomerase, EC 5.3.1.8
   D-Mannose 6-phosphate <-> D-Fructose 6-phosphate  (cytosol)

6. L-sorbosone dehydrogenase
   Nicotinamide adenine dinucleotide phosphate + D-Sorbitol 6-phosphate <-> H+ + Nicotinamide adenine dinucleotide phosphate - reduced + Sorbose 1-phosphate  (cytosol)
   Genes: ABAYE0043 or ABAYE0109 or ABAYE0479 or ABAYE1356 or ABAYE2589 or ABAYE2845 or ABAYE3187 or ABAYE3378

Genes: ABAYE1613, ABAYE2088, ABAYE2928, ABAYE3800, ABAYE0043, ABAYE0109, ABAYE0479, ABAYE1356, ABAYE2589, ABAYE2845, ABAYE3187, ABAYE3378, ABAYE3670